Galactose metabolism in Bifidobacterium stellenboschense
Subsystem of 762211.0 (lanl/friendlyNets), a genome-scale metabolic model of Bifidobacterium stellenboschense. It holds 12 reactions and 12 genes.
The model file names no subsystems; reactions are grouped by the subsystem or pathway that their identifiers have in BiGG, VMH, KEGG or MetaCyc, so a group may be only a fragment of its pathway.

1. UDPglucose 4-epimerase (rxn00214_c0), EC 5.1.3.2
   UDP-glucose <-> UDP-galactose  (cytosol)
   Genes: KFI96911.1 or KFJ01312.1

2. UDP-D-galactopyranose furanomutase (rxn00358_c0), EC 5.4.99.9
   UDP-galactose <-> UDP-D-galacto-1,4-furanose  (cytosol)
   Genes: KFI96921.1

3. UDPglucose:alpha-D-galactose-1-phosphate uridylyltransferase (rxn00701_c0), EC 2.7.7.12
   UDP-glucose + D-Galactose 1-phosphate <-> UDP-galactose + Glucose-1-phosphate  (cytosol)
   Genes: KFJ00034.1

4. Protein-N(pai)-phosphohistidine:sugar N(pai)-phosphotransferase (rxn06934_c0), EC 2.7.1.69
   Dulcose + Protein N-pros-phosphohistidine <-> Protein histidine + Galactitol 1-phosphate  (cytosol)
   Genes: KFJ01447.1 or KFI98689.1

5. N-Acetyl-D-galactosamine 6-phosphate amidohydrolase (rxn03504_c0), EC 3.5.1.25
   N-Acetyl-D-galactosamine 6-phosphate + H2O <-> D-Galactosamine 6-phosphate + Acetate  (cytosol)
   Genes: KFI98073.1

6. a-galactosidase (stachyose) (rxn02596_c0), EC 3.2.1.22
   Stachyose + H2O -> Galactose + Melitose  (cytosol)
   Genes: KFI97017.1 or KFI97014.1 or KFJ01462.1

7. melibiose galactohydrolase (rxn00817_c0), EC 3.2.1.22
   Melibiose + H2O <-> D-Glucose + Galactose  (cytosol)
   Genes: KFI97017.1 or KFI97014.1 or KFJ01462.1

8. ATP:D-galactose 1-phosphotransferase (rxn00808_c0), EC 2.7.1.6
   ATP + Galactose -> ADP + H+ + D-Galactose 1-phosphate  (cytosol)
   Genes: KFJ00035.1

9. UTP:alpha-D-galactose-1-phosphate uridylyltransferase (rxn00355_c0), EC 2.7.7.10
   D-Galactose 1-phosphate + UTP -> PPi + UDP-galactose  (cytosol)
   Genes: KFJ00034.1

10. Raffinose galactohydrolase (rxn00818_c0), EC 3.2.1.22
   Melitose + H2O -> Sucrose + Galactose  (cytosol)
   Genes: KFI97017.1 or KFI97014.1 or KFJ01462.1

11. sucrose glucohydrolase (rxn00575_c0), EC 3.2.1.10, 3.2.1.20, 3.2.1.48
   Sucrose + H2O -> D-Fructose + D-Glucose  (cytosol)
   Genes: KFI94457.1

12. rxn03838 (rxn03838_c0), EC 3.2.1.22
   Manninotriose + H2O -> Galactose + Melibiose  (cytosol)
   Genes: KFI97017.1 or KFI97014.1 or KFJ01462.1

Genes: KFI96911.1, KFJ01312.1, KFI94457.1, KFI96921.1, KFJ01447.1, KFI98689.1, KFI97017.1, KFI97014.1, KFJ01462.1, KFJ00034.1, KFI98073.1, KFJ00035.1